Galactose metabolism in Staphylococcus arlettae CVD059
Subsystem of AGORA 1.03 Staphylococcus arlettae CVD059, a genome-scale metabolic model of Staphylococcus arlettae CVD059. It holds 9 reactions and 10 genes.

1. 2-dehydro-3-deoxy-6-phosphogalactonate aldolase (DDPGALA), EC 4.1.2.21, 4.1.2.55
   2-Dehydro-3-deoxy-D-galactonate 6-phosphate <=> Glyceraldehyde 3-phosphate + pyruvate  (cytosol)
   Genes: g.25560.CDS.1910

2. galactose-6-phosphate isomerase (GAL6PI)
   6-Phospho-D-galactose <=> D-Tagatose 6-phosphate  (cytosol)
   Genes: g.25560.CDS.664

3. Galactitol-1-phosphate dehydrogenase (GLTPD), EC 1.1.1.251, 1.1.1.
   Galactitol 1-phosphate + NAD+ <=> H+ + NADH + D-Tagatose 6-phosphate  (cytosol)
   Genes: (g.25560.CDS.1064 or g.25560.CDS.1318) or (g.25560.CDS.1064 or g.25560.CDS.1318)

4. b-galactosidase (LACZ), EC 3.2.1.108, 3.2.1.23
   H2O + Lactose => D-Galactose + D-glucose  (cytosol)
   Genes: g.25560.CDS.1074 or g.25560.CDS.1074

5. Galactokinase (GALK)
   ATP + D-Galactose => ADP + (2R,3R,4S,5R,6R)-3,4,5-trihydroxy-6-(hydroxymethyl)oxan-2-yl phosphate + H+  (cytosol)
   Genes: g.25560.CDS.926

6. Galactose-1-Phosphate Uridylyltransferase (GALT), EC 2.7.7.10, 2.7.7.64
   (2R,3R,4S,5R,6R)-3,4,5-trihydroxy-6-(hydroxymethyl)oxan-2-yl phosphate + H+ + UTP <=> Diphosphate + UDP-D-galactose(2-)  (cytosol)
   Genes: g.25560.CDS.199

7. UDPglucose 4-Epimerase (UDPG4E), EC 5.1.3.2
   UDPglucose <=> UDP-D-galactose(2-)  (cytosol)
   Genes: g.25560.CDS.554 or g.25560.CDS.420

8. UDPglucose-Hexose-1-Phosphate Uridylyltransferase (UGLT), EC 2.7.7.12
   (2R,3R,4S,5R,6R)-3,4,5-trihydroxy-6-(hydroxymethyl)oxan-2-yl phosphate + UDPglucose <=> D-Glucose 1-phosphate + UDP-D-galactose(2-)  (cytosol)

9. UTP-Glucose-1-Phosphate Uridylyltransferase (GALU)
   D-Glucose 1-phosphate + H+ + UTP <=> Diphosphate + UDPglucose  (cytosol)
   Genes: g.25560.CDS.315